HealthyGEM (ssbio/Alveolar-Macrophage): Bile acid recycling
Organism: Homo sapiens
33 reactions and 13 genes.

- H2O + sulfoglycolithocholate => glycolithocholate + H+ + sulfate in the cytosol. MAR01847 (EC 3.1.6.2), encoded by STS. PMID 1606923, 10049998.
- ATP + cholate + CoA => AMP + choloyl-CoA + PPi in the endoplasmic reticulum. Cholate:CoA ligase (AMP-forming) (EC 6.2.1.7), encoded by SLC27A5 or SLC27A2. PMID 10749848, 10884298, 438652.
- cholate [extracellular] + GSH [cytosol] + HCO3- [cytosol] <=> cholate [cytosol] + GSH [extracellular] + HCO3- [extracellular]. MAR01875, encoded by SLC7A9 or SLCO1A2 or SLCO1B3. PMID 11076394, 11076396, 14579113.
- cholate [extracellular] + glutathionyl-leukotriene C4 [cytosol] + HCO3- [cytosol] <=> cholate [cytosol] + glutathionyl-leukotriene C4 [extracellular] + HCO3- [extracellular]. MAR01880, encoded by SLC7A9 or SLCO1A2 or SLCO1B3. PMID 11076394, 11076396, 14579113.
- cholate [extracellular] + HCO3- [cytosol] + S-glutathionyl-2-4-dinitrobenzene [cytosol] <=> cholate [cytosol] + HCO3- [extracellular] + S-glutathionyl-2-4-dinitrobenzene [extracellular]. MAR01881, encoded by SLC7A9 or SLCO1A2 or SLCO1B3. PMID 11076394, 11076396, 14579113.
- cholate [extracellular] + HCO3- [cytosol] + S-glutathionyl-ethacrynic acid [cytosol] <=> cholate [cytosol] + HCO3- [extracellular] + S-glutathionyl-ethacrynic acid [extracellular]. MAR01882, encoded by SLC7A9 or SLCO1A2 or SLCO1B3. PMID 11076394, 11076396, 14579113.
- glycocholate [extracellular] + GSH [cytosol] + HCO3- [cytosol] <=> glycocholate [cytosol] + GSH [extracellular] + HCO3- [extracellular]. MAR01876, encoded by SLC7A9 or SLCO1A2 or SLCO1B3. PMID 11076394, 11076396, 14579113.
- ATP [cytosol] + glycocholate [cytosol] + H2O [cytosol] => ADP [cytosol] + glycocholate [extracellular] + H+ [cytosol] + Pi [cytosol]. MAR01868, encoded by ABCB11 or ABCC3 or ABCC4. PMID 12663868, 17404808, 11076396.
- glycocholate [extracellular] + Na+ [extracellular] => glycocholate [cytosol] + Na+ [cytosol]. MAR01862, encoded by SLC10A1 or SLC10A2. PMID 15297262.
- glutathionyl-leukotriene C4 [cytosol] + glycocholate [extracellular] + HCO3- [cytosol] <=> glutathionyl-leukotriene C4 [extracellular] + glycocholate [cytosol] + HCO3- [extracellular]. MAR01883, encoded by SLC7A9 or SLCO1A2 or SLCO1B3. PMID 11076394, 11076396, 14579113.
- chenodiol [extracellular] + glutathionyl-leukotriene C4 [cytosol] + HCO3- [cytosol] <=> chenodiol [cytosol] + glutathionyl-leukotriene C4 [extracellular] + HCO3- [extracellular]. MAR01886, encoded by SLC7A9 or SLCO1A2 or SLCO1B3. PMID 11076394, 11076396, 14579113.
- ATP [cytosol] + chenodiol [cytosol] + H2O [cytosol] => ADP [cytosol] + chenodiol [extracellular] + H+ [cytosol] + Pi [cytosol]. MAR01853, encoded by ABCC2 or ABCC1. PMID 14716480, 15209530, 15297262.
- chenodiol [extracellular] + 2 Na+ [extracellular] => chenodiol [cytosol] + 2 Na+ [cytosol]. MAR01864, encoded by SLC10A1 or SLC10A2. PMID 11076396, 11819755, 17404808, 6384004.
- chenodiol [extracellular] + HCO3- [cytosol] + S-glutathionyl-2-4-dinitrobenzene [cytosol] <=> chenodiol [cytosol] + HCO3- [extracellular] + S-glutathionyl-2-4-dinitrobenzene [extracellular]. MAR01887, encoded by SLC7A9 or SLCO1A2 or SLCO1B3. PMID 11076394, 11076396, 14579113.
- chenodiol [extracellular] + HCO3- [cytosol] + S-glutathionyl-ethacrynic acid [cytosol] <=> chenodiol [cytosol] + HCO3- [extracellular] + S-glutathionyl-ethacrynic acid [extracellular]. MAR01888, encoded by SLC7A9 or SLCO1A2 or SLCO1B3. PMID 11076394, 11076396, 14579113.
- GSH [cytosol] + HCO3- [cytosol] + taurocholate [extracellular] <=> GSH [extracellular] + HCO3- [extracellular] + taurocholate [cytosol]. MAR01877, encoded by SLC7A9 or SLCO1A2 or SLCO1B3. PMID 11076394, 11076396, 14579113.
- GSH [cytosol] + HCO3- [cytosol] + taurochenodeoxycholate [extracellular] <=> GSH [extracellular] + HCO3- [extracellular] + taurochenodeoxycholate [cytosol]. MAR01879, encoded by SLC7A9 or SLCO1A2 or SLCO1B3. PMID 11076394, 11076396, 14579113.
- glycocholate [extracellular] + HCO3- [cytosol] + S-glutathionyl-2-4-dinitrobenzene [cytosol] <=> glycocholate [cytosol] + HCO3- [extracellular] + S-glutathionyl-2-4-dinitrobenzene [extracellular]. MAR01884, encoded by SLC7A9 or SLCO1A2 or SLCO1B3. PMID 11076394, 11076396, 14579113.
- glycocholate [extracellular] + HCO3- [cytosol] + S-glutathionyl-ethacrynic acid [cytosol] <=> glycocholate [cytosol] + HCO3- [extracellular] + S-glutathionyl-ethacrynic acid [extracellular]. MAR01885, encoded by SLC7A9 or SLCO1A2 or SLCO1B3. PMID 11076394, 11076396, 14579113.
- glutathionyl-leukotriene C4 [cytosol] + HCO3- [cytosol] + taurocholate [extracellular] <=> glutathionyl-leukotriene C4 [extracellular] + HCO3- [extracellular] + taurocholate [cytosol]. MAR01889, encoded by SLC7A9 or SLCO1A2 or SLCO1B3. PMID 11076394, 11076396, 14579113.
- glutathionyl-leukotriene C4 [cytosol] + HCO3- [cytosol] + taurochenodeoxycholate [extracellular] <=> glutathionyl-leukotriene C4 [extracellular] + HCO3- [extracellular] + taurochenodeoxycholate [cytosol]. MAR01892, encoded by SLC7A9 or SLCO1A2 or SLCO1B3. PMID 11076394, 11076396, 14579113.
- HCO3- [cytosol] + S-glutathionyl-2-4-dinitrobenzene [cytosol] + taurocholate [extracellular] <=> HCO3- [extracellular] + S-glutathionyl-2-4-dinitrobenzene [extracellular] + taurocholate [cytosol]. MAR01890, encoded by SLC7A9 or SLCO1A2 or SLCO1B3. PMID 11076394, 11076396, 14579113.
- HCO3- [cytosol] + S-glutathionyl-ethacrynic acid [cytosol] + taurocholate [extracellular] <=> HCO3- [extracellular] + S-glutathionyl-ethacrynic acid [extracellular] + taurocholate [cytosol]. MAR01891, encoded by SLC7A9 or SLCO1A2 or SLCO1B3. PMID 11076394, 11076396, 14579113.
- HCO3- [cytosol] + S-glutathionyl-2-4-dinitrobenzene [cytosol] + taurochenodeoxycholate [extracellular] <=> HCO3- [extracellular] + S-glutathionyl-2-4-dinitrobenzene [extracellular] + taurochenodeoxycholate [cytosol]. MAR01893, encoded by SLC7A9 or SLCO1A2 or SLCO1B3. PMID 11076394, 11076396, 14579113.
- HCO3- [cytosol] + S-glutathionyl-ethacrynic acid [cytosol] + taurochenodeoxycholate [extracellular] <=> HCO3- [extracellular] + S-glutathionyl-ethacrynic acid [extracellular] + taurochenodeoxycholate [cytosol]. MAR01894, encoded by SLC7A9 or SLCO1A2 or SLCO1B3. PMID 11076394, 11076396, 14579113.
- ATP [cytosol] + H2O [cytosol] + taurochenodeoxycholate [cytosol] => ADP [cytosol] + H+ [cytosol] + Pi [cytosol] + taurochenodeoxycholate [extracellular]. MAR01872, encoded by ABCB11 or ABCC1 or ABCC3 or ABCC4. PMID 12663868, 17404808, 11076396.
- 2 Na+ [extracellular] + taurochenodeoxycholate [extracellular] => 2 Na+ [cytosol] + taurochenodeoxycholate [cytosol]. MAR01866, encoded by SLC10A1 or SLC10A2. PMID 11076396, 11819755, 17404808, 6384004.
- ATP [cytosol] + H2O [cytosol] + taurocholate [cytosol] => ADP [cytosol] + H+ [cytosol] + Pi [cytosol] + taurocholate [extracellular]. MAR01870, encoded by ABCB11 or ABCC3 or ABCC4. PMID 12663868, 17404808, 11076396.
- 2 Na+ [extracellular] + taurocholate [extracellular] => 2 Na+ [cytosol] + taurocholate [cytosol]. MAR01865, encoded by SLC10A1 or SLC10A2. PMID 11076396, 11819755, 17404808, 6384004.
- glycocholate [extracellular] + 2 Na+ [extracellular] => glycocholate [cytosol] + 2 Na+ [cytosol]. MAR01863, encoded by SLC10A1 or SLC10A2. PMID 11076396, 11819755, 17404808, 6384004.
- ATP [cytosol] + bilirubin-bisglucuronoside [cytosol] + H2O [cytosol] => ADP [cytosol] + bilirubin-bisglucuronoside [extracellular] + H+ [cytosol] + Pi [cytosol]. MAR01896, encoded by ABCC2 or ABCC1 or ABCC3. PMID 16983557, 16847695.
- glycochenodeoxycholate [extracellular] + 2 Na+ [extracellular] => glycochenodeoxycholate [cytosol] + 2 Na+ [cytosol]. MAR01867, encoded by SLC10A1 or SLC10A2. PMID 11076396, 11819755, 17404808, 6384004.
- ATP [cytosol] + glycochenodeoxycholate [cytosol] + H2O [cytosol] => ADP [cytosol] + glycochenodeoxycholate [extracellular] + H+ [cytosol] + Pi [cytosol]. MAR01874, encoded by ABCB11 or ABCC3 or ABCC4. PMID 12663868, 17404808, 11076396.